One subsystem of AGORA2 Kocuria rhizophila DC2201, a genome-scale metabolic model of Kocuria rhizophila DC2201, version 2.01: 17 reactions and 12 genes.
Reactions are grouped by the subsystem they have in other AGORA2 strains.

1. L-fucose isomerase, EC 5.3.1.25
   L-fucose ⇌ L-fuculose  (cytoplasm)
   MetaNetX MNXR2192

2. L-fuculokinase, EC 2.7.1.51
   ATP + L-fuculose → ADP + L-Fuculose 1-phosphate + H+  (cytoplasm)
   MetaNetX MNXR2193

3. L-fuculose 1-phosphate aldolase, EC 4.1.2.17
   L-Fuculose 1-phosphate ⇌ Dihydroxyacetone phosphate + (S)-lactaldehyde  (cytoplasm)
   MetaNetX MNXR82812

4. D-Fructose 1-Phosphate D-Glyceraldehyde-3-Phosphate-Lyase, EC 4.1.2.13
   D-Fructose 1-phosphate ⇌ Dihydroxyacetone phosphate + D-Glyceraldehyde  (cytoplasm)
   Genes: g.1142.peg.407
   Rhea 30854; KEGG R02568; MetaNetX MNXR99460

5. Triokinase, EC 2.7.1.28
   ATP + D-Glyceraldehyde → ADP + Glyceraldehyde 3-phosphate + H+  (cytoplasm)
   Genes: g.1142.peg.1817
   KEGG R01059; MetaNetX MNXR104940

6. Fucokinase, EC 2.7.1.52
   ATP + L-fucose → ADP + L-Fucose 1-phosphate + H+  (cytoplasm)
   Genes: g.1142.peg.733
   MetaNetX MNXR99595

7. Hexokinase (D-Mannose:ATP), EC 2.7.1.1, 2.7.1.7
   ATP + D-Mannose → ADP + H+ + D-Mannose 6-phosphate  (cytoplasm)
   Rhea 11031; KEGG R01326; MetaNetX MNXR95795

8. Mannose-6-Phosphate Isomerase, EC 5.3.1.8
   D-Mannose 6-phosphate ⇌ D-Fructose 6-phosphate  (cytoplasm)
   Genes: g.1142.peg.1403
   KEGG R01819; MetaNetX MNXR101382

9. Phosphomannomutase, EC 5.4.2.8
   D-Mannose 1-phosphate ⇌ D-Mannose 6-phosphate  (cytoplasm)
   Genes: g.1142.peg.74 or g.1142.peg.1263
   Rhea 11143; KEGG R01818; MetaNetX MNXR101729

10. mannose-1-phosphate guanylyltransferase, EC 2.7.7.13
   GTP + H+ + D-Mannose 1-phosphate → GDP-alpha-D-mannose(2-) + Diphosphate  (cytoplasm)
   Genes: g.1142.peg.130 or g.1142.peg.130
   Rhea 15232; KEGG R00885; MetaNetX MNXR101375

11. GDP-D-Mannose Dehydratase, EC 4.2.1.47
   GDP-alpha-D-mannose(2-) → GDP-4-dehydro-6-deoxy-alpha-D-mannose(2-) + H2O  (cytoplasm)
   Genes: g.1142.peg.1443
   Rhea 23823; KEGG R00888; MetaNetX MNXR100377

12. GDP-L-Fucose Synthase, EC 1.1.1.271
   GDP-4-dehydro-6-deoxy-alpha-D-mannose(2-) + H+ + NADPH → GDP-L-fucose(2-) + NADP+  (cytoplasm)
   Genes: g.1142.peg.1687
   Rhea 18888; KEGG R05692; MetaNetX MNXR100108

13. D-Turanose transport via ABC system
   ATP [cytoplasm] + H2O [cytoplasm] + D-Turanose [extracellular] → ADP [cytoplasm] + H+ [cytoplasm] + phosphate [cytoplasm] + D-Turanose [cytoplasm]

14. D-Turanose degradation
   H2O + D-Turanose → D-Fructose + D-glucose  (cytoplasm)

15. Hexokinase (D-Fructose:ATP), EC 2.7.1.1, 2.7.1.4
   ATP + D-Fructose → ADP + D-Fructose 6-phosphate + H+  (cytoplasm)
   Genes: g.1142.peg.1047
   KEGG R00867; MetaNetX MNXR100614

16. Ketohexokinase, EC 2.7.1.3
   ATP + D-Fructose → ADP + D-Fructose 1-phosphate + H+  (cytoplasm)
   Genes: g.1142.peg.1067
   Rhea 18148; KEGG R00866; MetaNetX MNXR100936

17. xylose isomerase, EC 5.3.1.5
   D-glucose ⇌ D-Fructose  (cytoplasm)
   Genes: g.1142.peg.224
   MetaNetX MNXR93649

Genes: g.1142.peg.407, g.1142.peg.733, g.1142.peg.1687, g.1142.peg.1443, g.1142.peg.1047, g.1142.peg.1067, g.1142.peg.130, g.1142.peg.1403, g.1142.peg.74, g.1142.peg.1263, g.1142.peg.1817, g.1142.peg.224

Subsystem: Fructose and mannose metabolism